One subsystem of TanL1_transposed_filled_constrained (YahyaFarooqi/AntiGEM), a genome-scale metabolic model of Bacillus subtilis subsp. subtilis str. 168: 24 reactions and 24 genes.
The model file names no subsystems; reactions are grouped by the subsystem or pathway that their identifiers have in BiGG, VMH, KEGG or MetaCyc, so a group may be only a fragment of its pathway.

1. 4-amino-4-deoxychorismate synthase, EC 2.6.1.85
   Chorismate + L-Glutamine → 4-amino-4-deoxychorismate + L-Glutamate  (cytosol)
   Genes: pabB and pabA
   Rhea 11672, 11675; KEGG R01716; MetaNetX MNXR95440

2. 4-aminobenzoate synthase, EC 4.1.3.38
   4-amino-4-deoxychorismate → 4-Aminobenzoate + H+ + Pyruvate  (cytosol)
   Genes: pabC
   Rhea 16201, 16203; KEGG R05553; MetaNetX MNXR95436

3. 1-deoxy-D-xylulose 5-phosphate synthase, EC 2.2.1.7
   Glyceraldehyde 3-phosphate + H+ + Pyruvate → CO2 + 1-deoxy-D-xylulose 5-phosphate  (cytosol)
   Genes: dxs
   Rhea 12605, 12607; KEGG R05636; MetaNetX MNXR97831

4. 1-deoxy-D-xylulose reductoisomerase, EC 1.1.1.267
   1-deoxy-D-xylulose 5-phosphate + H+ + Nicotinamide adenine dinucleotide phosphate - reduced → 2-C-methyl-D-erythritol 4-phosphate + Nicotinamide adenine dinucleotide phosphate  (cytosol)
   Genes: dxr
   Rhea 13720, 13717; KEGG R05688; MetaNetX MNXR97830

5. 2-C-methyl-D-erythritol 4-phosphate cytidylyltransferase, EC 2.7.7.60
   2-C-methyl-D-erythritol 4-phosphate + CTP + H+ → 4-(cytidine 5'-diphospho)-2-C-methyl-D-erythritol + Diphosphate  (cytosol)
   Genes: ispD
   Rhea 13430, 13429; KEGG R05633; MetaNetX MNXR96807

6. 4-(cytidine 5'-diphospho)-2-C-methyl-D-erythritol kinase, EC 2.7.1.148
   4-(cytidine 5'-diphospho)-2-C-methyl-D-erythritol + ATP → 2-phospho-4-(cytidine 5'-diphospho)-2-C-methyl-D-erythritol + ADP + H+  (cytosol)
   Genes: ispE
   Rhea 18437, 18440; KEGG R05634; MetaNetX MNXR96558

7. 2-C-methyl-D-erythritol 2,4-cyclodiphosphate synthase, EC 4.6.1.12
   2-phospho-4-(cytidine 5'-diphospho)-2-C-methyl-D-erythritol → 2-C-methyl-D-erythritol 2,4-cyclodiphosphate + CMP  (cytosol)
   Genes: ispF
   Rhea 23864, 23867; KEGG R05637; MetaNetX MNXR101424

8. 2C-methyl-D-erythritol 2,4 cyclodiphosphate dehydratase
   2-C-methyl-D-erythritol 2,4-cyclodiphosphate + Nicotinamide adenine dinucleotide - reduced → 1-hydroxy-2-methyl-2-(E)-butenyl 4-diphosphate + H2O + Nicotinamide adenine dinucleotide  (cytosol)
   Genes: ispG
   MetaNetX MNXR101448

9. 1-hydroxy-2-methyl-2-(E)-butenyl 4-diphosphate reductase (dmpp), EC 1.17.1.2
   1-hydroxy-2-methyl-2-(E)-butenyl 4-diphosphate + H+ + Nicotinamide adenine dinucleotide - reduced → Dimethylallyl diphosphate + H2O + Nicotinamide adenine dinucleotide  (cytosol)
   Genes: ispH
   MetaNetX MNXR97524

10. Dimethylallyltranstransferase, EC 2.5.1.1
   Dimethylallyl diphosphate + Isopentenyl diphosphate → Geranyl diphosphate + Diphosphate  (cytosol)
   Genes: ispA
   Rhea 22410, 22409; KEGG R01658; MetaNetX MNXR97512

11. Geranyltranstransferase, EC 2.5.1.10
   Geranyl diphosphate + Isopentenyl diphosphate → Farnesyl diphosphate + Diphosphate  (cytosol)
   Genes: ispA
   Rhea 19361, 19364; KEGG R02003; MetaNetX MNXR99634

12. 1-hydroxy-2-methyl-2-(E)-butenyl 4-diphosphate reductase (ipdp), EC 1.17.1.2
   1-hydroxy-2-methyl-2-(E)-butenyl 4-diphosphate + H+ + Nicotinamide adenine dinucleotide - reduced → H2O + Isopentenyl diphosphate + Nicotinamide adenine dinucleotide  (cytosol)
   Genes: ispH
   MetaNetX MNXR100874

13. Dihydrofolate synthase, EC 6.3.2.12, 6.3.2.17
   ATP + Dihydropteroate + L-Glutamate → ADP + 7,8-Dihydrofolate + H+ + Phosphate  (cytosol)
   Genes: folC
   Rhea 23585, 23587; KEGG R02237; MetaNetX MNXR140043

14. Dihydrofolate reductase, EC 1.5.1.3
   7,8-Dihydrofolate + H+ + Nicotinamide adenine dinucleotide phosphate - reduced → Nicotinamide adenine dinucleotide phosphate + 5,6,7,8-Tetrahydrofolate  (cytosol)
   Genes: dfrA
   Rhea 15010, 15009; KEGG R00939; MetaNetX MNXR97401

15. L-aspartate oxidase, EC 1.4.3.16
   L-Aspartate + O2 → Hydrogen peroxide + H+ + Iminoaspartate  (cytosol)
   Genes: nadB
   Rhea 25879, 25878; KEGG R00481; MetaNetX MNXR96094

16. Quinolinate synthase, EC 2.5.1.72
   Dihydroxyacetone phosphate + Iminoaspartate → 2 H2O + Phosphate + Quinolinate  (cytosol)
   Genes: nadA
   Rhea 25889, 25891; KEGG R04292; MetaNetX MNXR103400

17. Nicotinate-nucleotide diphosphorylase (carboxylating), EC 2.4.2.19
   2 H+ + 5-Phospho-alpha-D-ribose 1-diphosphate + Quinolinate → CO2 + Nicotinate D-ribonucleotide + Diphosphate  (cytosol)
   Genes: nadC
   Rhea 12735, 12733; KEGG R03348; MetaNetX MNXR101980

18. GTP cyclohydrolase I, EC 3.5.4.16
   GTP + H2O → 2-Amino-4-hydroxy-6-(erythro-1,2,3-trihydroxypropyl)dihydropteridine triphosphate + Formate + H+  (cytosol)
   Genes: folEA
   Rhea 17476, 17473; KEGG R00424; MetaNetX MNXR100453

19. NAD kinase, EC 2.7.1.23
   ATP + Nicotinamide adenine dinucleotide → ADP + H+ + Nicotinamide adenine dinucleotide phosphate  (cytosol)
   Genes: ppnKA
   Rhea 18631, 18632; KEGG R00104; MetaNetX MNXR101882

20. NAD synthase (nh3), EC 6.3.5.1, 6.3.1.5
   ATP + Deamino-NAD+ + Ammonium → AMP + H+ + Nicotinamide adenine dinucleotide + Diphosphate  (cytosol)
   Genes: nadE
   Rhea 21188, 21190; KEGG R00189; MetaNetX MNXR101897

21. O-succinylbenzoate-CoA synthase, EC 4.2.1.113
   2-Succinyl-6-hydroxy-2,4-cyclohexadiene-1-carboxylate → H2O + O-Succinylbenzoate  (cytosol)
   Genes: menC
   Rhea 10196, 10199; KEGG R04031; MetaNetX MNXR108605

22. O-succinylbenzoate-CoA ligase, EC 6.2.1.26
   ATP + Coenzyme A + O-Succinylbenzoate → AMP + Diphosphate + O-Succinylbenzoyl-CoA  (cytosol)
   Genes: menE
   Rhea 17012, 17011; KEGG R04030; MetaNetX MNXR104612

23. Naphthoate synthase, EC 4.1.3.36
   O-Succinylbenzoyl-CoA → Coenzyme A + 1,4-Dihydroxy-2-naphthoate  (cytosol)
   Genes: menB
   Rhea 15526, 15528; KEGG R04150; MetaNetX MNXR102012

24. Isochorismate synthase, EC 5.4.4.2
   Chorismate → Isochorismate  (cytosol)
   Genes: menF or dhbC
   Rhea 18986, 18985; KEGG R01717; MetaNetX MNXR100784

Genes: pabC, pabB, pabA, nadB, ispE, dfrA, folC, ispA, ispH, folEA, dxr, dxs, ispF, ppnKA, nadE, ispG, ispD, nadC, menB, nadA, menE, menC, menF, dhbC

Subsystem: Cofactor and Prosthetic Group Biosynthesis